output_pathwaytools_HS (PaulineGHG/aucomana): purine ribonucleosides degradation
Organism: an organism or community that the file does not name
6 reactions and 3 genes.

1. adenosine deaminase
   adenosine + H+ + H2O -> inosine + ammonium  (cytosol)
   Genes: CP000802_1_1690

2. purine nucleoside phosphorylase
   inosine + phosphate <-> hypoxanthine + α-D-ribose-1-phosphate  (cytosol)
   Genes: CP000802_1_4617

3. purine nucleoside phosphorylase
   adenosine + phosphate <-> adenine + α-D-ribose-1-phosphate  (cytosol)
   Genes: CP000802_1_4617

4. phosphopentomutase
   α-D-ribose-1-phosphate <-> D-ribose 5-phosphate  (cytosol)
   Genes: CP000802_1_4616

5. purine nucleoside phosphorylase
   guanosine + phosphate <-> guanine + α-D-ribose-1-phosphate  (cytosol)
   Genes: CP000802_1_4617

6. purine nucleoside phosphorylase
   xanthosine + phosphate -> xanthine + α-D-ribose-1-phosphate  (cytosol)
   Genes: CP000802_1_4617

Genes: CP000802_1_1690, CP000802_1_4617, CP000802_1_4616